One subsystem of AGORA2 Clostridioides difficile QCD 23m63, a genome-scale metabolic model of Clostridioides difficile QCD 23m63, version 2.01: 3 reactions and 6 genes.

reaction | equation | compartment | EC | gene rule | PMID
(2E,6E)-farnesyl-diphosphate diphosphate-lyase(alpha-farnesene-forming) | Farnesyl diphosphate <=> alpha-Farnesene + Diphosphate | cytosol | - | WP_003423909.1 or QAE_RS0209115 | -
Hydroxymethylglutaryl CoA synthase | CoA + H+ + Hydroxymethylglutaryl-CoA <=> Acetoacetyl-CoA + Acetyl-CoA + H2O | cytosol | 2.3.3.10 | QAE_RS0204200 or nifV [WP_003418528.1] | -
Mevalonate Kinase (ATP) Cytosol | ATP + (R)-mevalonate => (R)-5-phosphonatomevalonate(3-) + ADP + H+ | cytosol | - | QAE_RS0208960 or WP_003423829.1 | -

Genes: WP_003423909.1, QAE_RS0209115, QAE_RS0204200, nifV, QAE_RS0208960, WP_003423829.1

Subsystem: Squalene and cholesterol synthesis